One subsystem of Path2Models BMID000000141196, a genome-scale metabolic model of Frankia sp. (strain CcI3): 37 reactions and 49 genes.
The model assigns no subsystems; reactions are grouped by the KEGG pathway of their KEGG reaction, so a group may be only a fragment of its pathway. Arrows are two-way because the pipeline did not curate directions.

- H(+) + crotonoyl-CoA(4-) + FADH2 ⇌ H(+) + butanoyl-CoA + FAD in the intracellular. Butanoyl-CoA:oxygen 2-oxidoreductase (EC 1.3.3.6, 1.3.8.1, 1.3.8.7, 1.3.99.-, 1.3.99.2, 1.3.99.3), encoded by Francci3_1549 or Francci3_2167 or Francci3_2247 or Francci3_2419 or Francci3_0940 or Francci3_1193 or Francci3_3276.
- CoA + 3-oxohexanoyl-CoA ⇌ acetyl-CoA(4-) + butanoyl-CoA in the intracellular. butanoyl-CoA:acetyl-CoA C-butanoyltransferase (EC 2.3.1.155, 2.3.1.16, 2.3.1.9), encoded by Francci3_2244 or Francci3_2502 or Francci3_3687 or Francci3_4451 or Francci3_1330 or Francci3_2474 or Francci3_2997.
- CoA + 3-oxooctanoyl-CoA ⇌ acetyl-CoA(4-) + hexanoyl-CoA in the intracellular. Hexanoyl-CoA:acetyl-CoA C-acyltransferase (EC 2.3.1.155, 2.3.1.16, 2.3.1.9), encoded by Francci3_1330 or Francci3_2474 or Francci3_2997.
- CoA + 3-oxodecanoyl-CoA ⇌ acetyl-CoA(4-) + octanoyl-CoA(4-) in the intracellular. Octanoyl-CoA:acetyl-CoA C-acyltransferase (EC 2.3.1.155, 2.3.1.16, 2.3.1.9), encoded by Francci3_1330 or Francci3_2474 or Francci3_2997.
- CoA + 3-oxolauroyl-CoA ⇌ acetyl-CoA(4-) + decanoyl-CoA in the intracellular. Decanoyl-CoA:acetyl-CoA C-acyltransferase (EC 2.3.1.155, 2.3.1.16, 2.3.1.9), encoded by Francci3_1330 or Francci3_2474 or Francci3_2997.
- CoA + 3-oxotetradecanoyl-CoA ⇌ acetyl-CoA(4-) + lauroyl-CoA(4-) in the intracellular. Lauroyl-CoA:acetyl-CoA C-acyltransferase (EC 2.3.1.155, 2.3.1.16, 2.3.1.9), encoded by Francci3_1330 or Francci3_2474 or Francci3_2997.
- CoA + 3-oxopalmitoyl-CoA(4-) ⇌ acetyl-CoA(4-) + myristoyl-CoA(4-) in the intracellular. myristoyl-CoA:acetylCoA C-myristoyltransferase (EC 2.3.1.155, 2.3.1.16, 2.3.1.9), encoded by Francci3_1330 or Francci3_2474 or Francci3_2997.
- CoA + acetoacetyl-CoA(4-) ⇌ 2 acetyl-CoA(4-) in the intracellular. Acetyl-CoA:acetyl-CoA C-acetyltransferase (EC 2.3.1.16, 2.3.1.9), encoded by Francci3_2244 or Francci3_2502 or Francci3_3687 or Francci3_4451.
- H(+) + myristoyl-CoA(4-) + FAD ⇌ H(+) + FADH2 + trans-tetradec-2-enoyl-CoA in the intracellular. Tetradecanoyl-CoA:(acceptor) 2,3-oxidoreductase (EC 1.3.3.6, 1.3.8.7, 1.3.8.8, 1.3.8.9, 1.3.99.-, 1.3.99.13, 1.3.99.3), encoded by Francci3_0940 or Francci3_1193 or Francci3_3276.
- H2O + trans-tetradec-2-enoyl-CoA ⇌ (S)-3-hydroxytetradecanoyl-CoA in the intracellular. (S)-3-Hydroxytetradecanoyl-CoA hydro-lyase (EC 4.2.1.17, 4.2.1.74), encoded by Francci3_1329.
- H(+) + NADH(2-) + 3-oxotetradecanoyl-CoA ⇌ (S)-3-hydroxytetradecanoyl-CoA + NAD(+) in the intracellular. (S)-3-Hydroxytetradecanoyl-CoA:NAD+ oxidoreductase (EC 1.1.1.211, 1.1.1.35), encoded by Francci3_1329.
- H(+) + NADH(2-) + acetoacetyl-CoA(4-) ⇌ (S)-3-hydroxybutanoyl-CoA(4-) + NAD(+) in the intracellular. (S)-3-Hydroxybutanoyl-CoA:NAD+ oxidoreductase (EC 1.1.1.157, 1.1.1.211, 1.1.1.35), encoded by Francci3_1329 or Francci3_1550.
- H2O + crotonoyl-CoA(4-) ⇌ (S)-3-hydroxybutanoyl-CoA(4-) in the intracellular. (S)-3-Hydroxybutanoyl-CoA hydro-lyase (EC 4.2.1.-, 4.2.1.116, 4.2.1.17, 4.2.1.55), encoded by Francci3_1329 or MetaCyc_GI1F_2489_MONOMER or MetaCyc_GI1F_2490_MONOMER.
- (R)-3-hydroxybutanoyl-CoA(4-) ⇌ (S)-3-hydroxybutanoyl-CoA(4-) in the intracellular. (S)-3-Hydroxybutanoyl-CoA 3-epimerase (EC 5.1.2.3), encoded by Francci3_1329.
- H(+) + NADH(2-) + 3-oxohexanoyl-CoA ⇌ (S)-3-hydroxyhexanoyl-CoA + NAD(+) in the intracellular. (S)-hydroxyhexanoyl-CoA:NAD+ oxidoreductase (EC 1.1.1.211, 1.1.1.35), encoded by Francci3_1329.
- H2O + trans-hex-2-enoyl-CoA ⇌ (S)-3-hydroxyhexanoyl-CoA in the intracellular. (S)-Hydroxyhexanoyl-CoA hydro-lyase (EC 4.2.1.-, 4.2.1.17, 4.2.1.74), encoded by Francci3_1329.
- H(+) + NADH(2-) + 3-oxooctanoyl-CoA ⇌ (S)-3-hydroxyoctanoyl-CoA + NAD(+) in the intracellular. (S)-hydroxyoctanoyl-CoA:NAD+ oxidoreductase (EC 1.1.1.211, 1.1.1.35), encoded by Francci3_1329.
- H2O + trans-oct-2-enoyl-CoA ⇌ (S)-3-hydroxyoctanoyl-CoA in the intracellular. (S)-Hydroxyoctanoyl-CoA hydro-lyase (EC 4.2.1.17, 4.2.1.74), encoded by Francci3_1329.
- H(+) + NADH(2-) + 3-oxodecanoyl-CoA ⇌ (S)-3-hydroxydecanoyl-CoA + NAD(+) in the intracellular. (S)-hydroxydecanoyl-CoA:NAD+ oxidoreductase (EC 1.1.1.211, 1.1.1.35), encoded by Francci3_1329.
- H2O + trans-dec-2-enoyl-CoA ⇌ (S)-3-hydroxydecanoyl-CoA in the intracellular. (S)-Hydroxydecanoyl-CoA hydro-lyase (EC 4.2.1.17, 4.2.1.74), encoded by Francci3_1329 or MetaCyc_GI1F_2489_MONOMER or MetaCyc_GI1F_2490_MONOMER or MetaCyc_GI1F_115_MONOMER or MetaCyc_GI1F_1707_MONOMER or MetaCyc_GI1F_2488_MONOMER or MetaCyc_GI1F_2895_MONOMER or MetaCyc_GI1F_3466_MONOMER or MetaCyc_GI1F_3710_MONOMER.
- H(+) + NADH(2-) + 3-oxolauroyl-CoA ⇌ (S)-3-hydroxylauroyl-CoA + NAD(+) in the intracellular. (S)-3-hydroxydodecanoyl-CoA:NAD+ oxidoreductase (EC 1.1.1.211, 1.1.1.35), encoded by Francci3_1329.
- H2O + trans-dodec-2-enoyl-CoA(4-) ⇌ (S)-3-hydroxylauroyl-CoA in the intracellular. (S)-3-Hydroxydodecanoyl-CoA hydro-lyase (EC 4.2.1.17, 4.2.1.74), encoded by Francci3_1329.
- H(+) + NADH(2-) + aldehyde ⇌ NAD(+) + a primary alcohol in the intracellular. primary_alcohol:NAD+ oxidoreductase (EC 1.1.1.1, 1.1.1.71), encoded by Francci3_0264 or Francci3_2514 or Francci3_2945 or MetaCyc_GI1F_1479_MONOMER or MetaCyc_GI1F_1578_MONOMER or MetaCyc_GI1F_2273_MONOMER or MetaCyc_GI1F_2310_MONOMER or MetaCyc_GI1F_2547_MONOMER or MetaCyc_GI1F_2979_MONOMER or MetaCyc_GI1F_3800_MONOMER or MetaCyc_GI1F_4162_MONOMER or MetaCyc_GI1F_4211_MONOMER or MetaCyc_GI1F_4384_MONOMER.
- A + dioxygen + a reduced rubredoxin ⇌ H2O + an oxidized rubredoxin + a primary alcohol in the intracellular. Alkane,reduced-rubredoxin:oxygen 1-oxidoreductase (EC 1.14.15.3), encoded by Francci3_1251.
- H2O + an oxidized rubredoxin + omega-hydroxy fatty acid ⇌ dioxygen + a reduced rubredoxin + fatty acid anion in the intracellular. Fatty acid,reduced rubredoxin:oxygen oxidoreductase (omega-hydroxylating) (EC 1.14.15.3), encoded by Francci3_1251.
- H(+) + 2 a reduced rubredoxin + NAD(+) ⇌ NADH(2-) + 2 an oxidized rubredoxin in the intracellular. rubredoxin:NAD+ oxidoreductase (EC 1.18.1.1, 1.18.1.3, 1.18.1.4), encoded by Francci3_3074.
- H2O + aldehyde + NAD(+) ⇌ 2 H(+) + NADH(2-) + fatty acid anion in the intracellular. Aldehyde:NAD+ oxidoreductase (EC 1.2.1.3, 1.2.1.5), encoded by Francci3_2784 or Francci3_2872 or Francci3_2944 or MetaCyc_GI1F_1058_MONOMER or MetaCyc_GI1F_3876_MONOMER or MetaCyc_GI1F_2818_MONOMER or MetaCyc_GI1F_2978_MONOMER.
- H2O + an oxidized flavoprotein + omega-hydroxy fatty acid ⇌ a reduced flavoprotein + dioxygen + fatty acid anion in the intracellular. Fatty acid,reduced-flavoprotein:oxygen oxidoreductase (omega-hydroxylating) (EC 1.14.15.3), encoded by Francci3_1251.
- H(+) + NADH(2-) + 3-oxopalmitoyl-CoA(4-) ⇌ NAD(+) + (S)-3-hydroxypalmitoyl-CoA in the intracellular. (S)-3-Hydroxyhexadecanoyl-CoA:NAD+ oxidoreductase (EC 1.1.1.211, 1.1.1.35), encoded by Francci3_1329.
- H2O + (E)-hexadec-2-enoyl-CoA ⇌ (S)-3-hydroxypalmitoyl-CoA in the intracellular. (S)-3-Hydroxyhexadecanoyl-CoA hydro-lyase (EC 4.2.1.17, 4.2.1.74), encoded by Francci3_1329.
- H(+) + lauroyl-CoA(4-) + FAD ⇌ H(+) + FADH2 + trans-dodec-2-enoyl-CoA(4-) in the intracellular. Lauroyl-CoA:(acceptor) 2,3-oxidoreductase (EC 1.3.3.6, 1.3.8.7, 1.3.8.8, 1.3.99.-, 1.3.99.13, 1.3.99.3), encoded by Francci3_0940 or Francci3_1193 or Francci3_3276.
- H(+) + FADH2 + trans-dec-2-enoyl-CoA ⇌ H(+) + decanoyl-CoA + FAD in the intracellular. Decanoyl-CoA:(acceptor) 2,3-oxidoreductase (EC 1.3.3.6, 1.3.8.7, 1.3.8.8, 1.3.99.-, 1.3.99.13, 1.3.99.3), encoded by Francci3_0940 or Francci3_1193 or Francci3_3276.
- H(+) + octanoyl-CoA(4-) + FAD ⇌ H(+) + FADH2 + trans-oct-2-enoyl-CoA in the intracellular. Octanoyl-CoA:oxygen 2-oxidoreductase (EC 1.3.3.6, 1.3.8.7, 1.3.8.8, 1.3.99.-, 1.3.99.13, 1.3.99.3), encoded by Francci3_0940 or Francci3_1193 or Francci3_3276.
- H(+) + FADH2 + trans-hex-2-enoyl-CoA ⇌ H(+) + hexanoyl-CoA + FAD in the intracellular. Hexanoyl-CoA:(acceptor) 2,3-oxidoreductase (EC 1.3.3.6, 1.3.8.1, 1.3.8.7, 1.3.8.8, 1.3.99.-, 1.3.99.13, 1.3.99.2, 1.3.99.3), encoded by Francci3_1549 or Francci3_2167 or Francci3_2247 or Francci3_2419 or Francci3_0940 or Francci3_1193 or Francci3_3276.
- trans,cis-Lauro-2,6-dienoyl-CoA ⇌ cis,cis-3,6-Dodecadienoyl-CoA in the intracellular. cis,cis-3,6-Dodecadienoyl-CoA delta3-cis-delta2-trans-isomerase (EC 5.3.3.8), encoded by Francci3_1329.
- H(+) + palmitoyl-CoA + FAD ⇌ H(+) + FADH2 + (E)-hexadec-2-enoyl-CoA in the intracellular. Palmitoyl-CoA:oxygen 2-oxidoreductase (EC 1.3.3.6, 1.3.8.7, 1.3.8.8, 1.3.8.9, 1.3.99.-, 1.3.99.13, 1.3.99.3), encoded by Francci3_0940 or Francci3_1193 or Francci3_3276.
- diphosphate(3-) + AMP + palmitoyl-CoA ⇌ palmitate + CoA + ATP in the intracellular. Palmitate:CoA ligase (AMP-forming) (EC 6.2.1.12, 6.2.1.3), encoded by Francci3_2245 or Francci3_3097 or MetaCyc_GI1F_1840_MONOMER.

Genes: Francci3_1549, Francci3_2167, Francci3_2247, Francci3_2419, Francci3_0940, Francci3_1193, Francci3_3276, Francci3_1329, Francci3_1550, MetaCyc_GI1F_2489_MONOMER, MetaCyc_GI1F_2490_MONOMER, Francci3_2244, Francci3_2502, Francci3_3687, Francci3_4451, Francci3_1330, Francci3_2474, Francci3_2997, MetaCyc_GI1F_115_MONOMER, MetaCyc_GI1F_1707_MONOMER, MetaCyc_GI1F_2488_MONOMER, MetaCyc_GI1F_2895_MONOMER, MetaCyc_GI1F_3466_MONOMER, MetaCyc_GI1F_3710_MONOMER, Francci3_1251, Francci3_0264, Francci3_2514, Francci3_2945, MetaCyc_GI1F_1479_MONOMER, MetaCyc_GI1F_1578_MONOMER, MetaCyc_GI1F_2273_MONOMER, MetaCyc_GI1F_2310_MONOMER, MetaCyc_GI1F_2547_MONOMER, MetaCyc_GI1F_2979_MONOMER, MetaCyc_GI1F_3800_MONOMER, MetaCyc_GI1F_4162_MONOMER, MetaCyc_GI1F_4211_MONOMER, MetaCyc_GI1F_4384_MONOMER, Francci3_2784, Francci3_2872, Francci3_2944, MetaCyc_GI1F_1058_MONOMER, MetaCyc_GI1F_3876_MONOMER, MetaCyc_GI1F_2818_MONOMER, MetaCyc_GI1F_2978_MONOMER, Francci3_2245, Francci3_3097, MetaCyc_GI1F_1840_MONOMER, Francci3_3074

Subsystem: Fatty acid degradation